Starch and sucrose metabolism - Streptococcus agalactiae COH1
KEGG pathway sagt00500
Organism: Streptococcus agalactiae COH1 (Prokaryotes > Bacteria > Bacilli > Streptococcus)
Projected from a reference pathway through KEGG orthologs, so not all of it need apply to this organism.
Class: Metabolism > Carbohydrate metabolism

[Glycogen biosynthesis, glucose-1P => glycogen/starch (module M00854, complete in this genome)]
1. D-Glucose 1-phosphate => UDP-glucose. UTP + D-Glucose 1-phosphate <=> Diphosphate + UDP-glucose (R00289, EC 2.7.7.9). Catalysed by UTP--glucose-1-phosphate uridylyltransferase: GBSCOH1_0384.
2. UDP-glucose => Amylose. Reaction R00292. No gene is listed for this step.
3. From the substrate of step 1: D-Glucose 1-phosphate => ADP-glucose. ATP + D-Glucose 1-phosphate <=> Diphosphate + ADP-glucose (R00948, EC 2.7.7.27). Catalysed by glucose-1-phosphate adenylyltransferase: GBSCOH1_0779, GBSCOH1_0781.
4. ADP-glucose => Amylose. ADP-glucose + Amylose <=> ADP + Amylose (R02421, EC 2.4.1.21). Catalysed by starch synthase: GBSCOH1_0782.
5. Amylose <=> Starch (R02110, EC 2.4.1.18). Catalysed by 1,4-alpha-glucan branching enzyme: GBSCOH1_0778.

[Glycogen degradation, glycogen => glucose-6P (module M00855, complete in this genome)]
1. Starch => D-Glucose 1-phosphate. Starch + Orthophosphate <=> Amylose + D-Glucose 1-phosphate (R02111, EC 2.4.1.1). Catalysed by glycogen phosphorylase: GBSCOH1_1313; 4-alpha-glucanotransferase: GBSCOH1_1314; pullulanase: GBSCOH1_0777.
2. D-Glucose 1-phosphate <=> D-Glucose 6-phosphate (R08639, EC 5.4.2.2). Catalysed by phosphoglucomutase: GBSCOH1_0975, GBSCOH1_0476.

[Further reactions]
D-Glucose => D-Glucose 6-phosphate. ATP + D-Glucose <=> ADP + D-Glucose 6-phosphate (R00299, EC 2.7.1.2). Catalysed by glucokinase: GBSCOH1_0455.
D-Glucose 6-phosphate <=> D-Fructose 6-phosphate (R00771, EC 5.3.1.9). Catalysed by glucose-6-phosphate isomerase: GBSCOH1_0380.
alpha,alpha'-Trehalose 6-phosphate => D-Glucose + D-Glucose 6-phosphate. H2O + alpha,alpha'-Trehalose 6-phosphate <=> D-Glucose + D-Glucose 6-phosphate (R00837, EC 3.2.1.93). Catalysed by trehalose-6-phosphate hydrolase: GBSCOH1_0194.
alpha,alpha-Trehalose => alpha,alpha'-Trehalose 6-phosphate. alpha,alpha-Trehalose + Protein N(pi)-phospho-L-histidine <=> alpha,alpha'-Trehalose 6-phosphate + Protein histidine (R02780, EC 2.7.1.201). Catalysed by trehalose PTS system EIIBC or EIIBCA component: GBSCOH1_0193.
Cellobiose => 6-Phospho-beta-D-glucosyl-(1,4)-D-glucose. Protein N(pi)-phospho-L-histidine + Cellobiose <=> Protein histidine + 6-Phospho-beta-D-glucosyl-(1,4)-D-glucose (R11172, EC 2.7.1.205). Catalysed by cellobiose PTS system EIIA component: GBSCOH1_0309; cellobiose PTS system EIIB component: GBSCOH1_0310; cellobiose PTS system EIIC component: GBSCOH1_0311, GBSCOH1_1414.
6-Phospho-beta-D-glucosyl-(1,4)-D-glucose => D-Glucose 6-phosphate + D-Glucose. 6-Phospho-beta-D-glucosyl-(1,4)-D-glucose + H2O <=> D-Glucose + D-Glucose 6-phosphate (R00839, EC 3.2.1.86). Catalysed by 6-phospho-beta-glucosidase: GBSCOH1_1009, GBSCOH1_0718.
Starch <=> Dextrin + Maltose (R02112, EC 3.2.1.1). Catalysed by alpha-amylase: GBSCOH1_0635.
Maltose => Maltose 6'-phosphate. Protein N(pi)-phospho-L-histidine + Maltose <=> Protein histidine + Maltose 6'-phosphate (R04111, EC 2.7.1.208). Catalysed by maltose PTS system EIICB or EIICBA component: GBSCOH1_1756.
Maltose 6'-phosphate => Maltose. Maltose 6'-phosphate + H2O <=> Maltose + Orthophosphate (R10486, EC 3.1.3.90). Catalysed by maltose 6'-phosphate phosphatase: GBSCOH1_1755.
Maltose => D-Glucose + Amylose. Amylose + n D-Glucose <=> n Maltose (R05196, EC 2.4.1.25). Catalysed by 4-alpha-glucanotransferase: GBSCOH1_1314.
Maltodextrin => Maltose. Maltodextrin + H2O <=> Maltose (R11262, EC 3.2.1.1). Catalysed by alpha-amylase: GBSCOH1_0635.
Sucrose => D-Glucose + D-Fructose. Sucrose + H2O <=> D-Fructose + D-Glucose (R00801, EC 3.2.1.26). Catalysed by beta-fructofuranosidase: GBSCOH1_1542.
D-Fructose => D-Fructose 6-phosphate. ATP + D-Fructose <=> ADP + D-Fructose 6-phosphate (R00760, EC 2.7.1.4). Catalysed by fructokinase: GBSCOH1_1540.
Sucrose => Sucrose 6-phosphate. Sucrose + Protein N(pi)-phospho-L-histidine <=> Sucrose 6-phosphate + Protein histidine (R00811, EC 2.7.1.211). Catalysed by sucrose PTS system EIIBCA or EIIBC component: GBSCOH1_1541.
Sucrose 6-phosphate => D-Fructose + D-Glucose 6-phosphate. Sucrose 6-phosphate + H2O <=> D-Fructose + D-Glucose 6-phosphate (R03921, EC 3.2.1.26). Catalysed by beta-fructofuranosidase: GBSCOH1_1542.

[Modules complete in this genome]
Glycogen degradation, glycogen => glucose-6P (M00855)
Glycogen biosynthesis, glucose-1P => glycogen/starch (M00854)
